Glycerolipid metabolism in Saccharomyces cerevisiae S288C (part 2 of 5)
Subsystem of wMC1 (hongzhonglu/digital_cell_course), a genome-scale metabolic model of Saccharomyces cerevisiae S288C. It holds 459 reactions and 29 genes.
The model file names no subsystems; reactions are grouped by the subsystem or pathway that their identifiers have in BiGG, VMH, KEGG or MetaCyc, so a group may be only a fragment of its pathway.

- diglyceride (1-16:0, 2-16:1) [endoplasmic reticulum membrane] + phosphatidylcholine (1-18:0, 2-18:1) [endoplasmic reticulum membrane] + 0.0802208 prot_P40345 [cytoplasm] => triglyceride (1-16:0, 2-16:1, 3-18:1) [endoplasmic reticulum membrane] + 1-acylglycerophosphocholine (18:0) [endoplasmic reticulum membrane]. PC (1-18:0, 2-18:1) diacylglycerol (1-16:0, 2-16:1) acyltransferase, ER membrane (No1), encoded by LRO1 [YNR008W].
- triglyceride (1-16:0, 2-16:1, 3-18:1) [endoplasmic reticulum membrane] + 1-acylglycerophosphocholine (18:1) [endoplasmic reticulum membrane] + 0.0802208 prot_P40345 [cytoplasm] => diglyceride (1-16:0, 2-16:1) [endoplasmic reticulum membrane] + phosphatidylcholine (1-18:1, 2-18:1) [endoplasmic reticulum membrane]. PC (1-18:1, 2-18:1) diacylglycerol (1-16:0, 2-16:1) acyltransferase, ER membrane (reversible) (No1), encoded by LRO1 [YNR008W].
- diglyceride (1-16:1, 2-16:1) [endoplasmic reticulum membrane] + phosphatidylcholine (1-18:1, 2-18:1) [endoplasmic reticulum membrane] + 0.0802208 prot_P40345 [cytoplasm] => triglyceride (1-16:1, 2-16:1, 3-18:1) [endoplasmic reticulum membrane] + 1-acylglycerophosphocholine (18:1) [endoplasmic reticulum membrane]. PC (1-18:1, 2-18:1) diacylglycerol (1-16:1, 2-16:1) acyltransferase, ER membrane (No1), encoded by LRO1 [YNR008W].
- triglyceride (1-16:1, 2-16:1, 3-18:1) [endoplasmic reticulum membrane] + 1-acylglycerophosphoethanolamine (16:0) [endoplasmic reticulum membrane] + 0.0802208 prot_P40345 [cytoplasm] => diglyceride (1-16:1, 2-16:1) [endoplasmic reticulum membrane] + phosphatidylethanolamine (1-16:0, 2-18:1) [endoplasmic reticulum membrane]. PE (1-16:0, 2-18:1) diacylglycerol (1-16:1, 2-16:1) acyltransferase, ER membrane (reversible) (No1), encoded by LRO1 [YNR008W].
- palmitoyl-CoA + diglyceride (1-16:1, 2-16:1) => pmet_r_2370 in the endoplasmic reticulum membrane. diacylglycerol acyltransferase (1-16:1, 2-16:1, 3-16:0), ER membrane (arm), encoded by ARE1 [YCR048W] or ARE2 [YNR019W] or DGA1 [YOR245C].
- palmitoleoyl-CoA(4-) + diglyceride (1-16:1, 2-16:1) => pmet_r_2378 in the endoplasmic reticulum membrane. diacylglycerol acyltransferase (1-16:1, 2-16:1, 3-16:1), ER membrane (arm), encoded by ARE1 [YCR048W] or ARE2 [YNR019W] or DGA1 [YOR245C].
- stearoyl-CoA + diglyceride (1-16:1, 2-16:1) => pmet_r_2386 in the endoplasmic reticulum membrane. diacylglycerol acyltransferase (1-16:1, 2-16:1, 3-18:0), ER membrane (arm), encoded by ARE1 [YCR048W] or ARE2 [YNR019W] or DGA1 [YOR245C].
- oleoyl-CoA + diglyceride (1-16:1, 2-16:1) => pmet_r_2394 in the endoplasmic reticulum membrane. diacylglycerol acyltransferase (1-16:1, 2-16:1, 3-18:1), ER membrane (arm), encoded by ARE1 [YCR048W] or ARE2 [YNR019W] or DGA1 [YOR245C].
- diglyceride (1-16:1, 2-16:1) [endoplasmic reticulum membrane] + phosphatidylethanolamine (1-16:0, 2-16:1) [endoplasmic reticulum membrane] + 0.0802208 prot_P40345 [cytoplasm] => triglyceride (1-16:1, 2-16:1, 3-16:1) [endoplasmic reticulum membrane] + 1-acylglycerophosphoethanolamine (16:0) [endoplasmic reticulum membrane]. PE (1-16:0, 2-16:1) diacylglycerol (1-16:1, 2-16:1) acyltransferase, ER membrane (No1), encoded by LRO1 [YNR008W].
- triglyceride (1-16:1, 2-16:1, 3-16:1) [endoplasmic reticulum membrane] + 1-acylglycerophosphoethanolamine (16:0) [endoplasmic reticulum membrane] + 0.0802208 prot_P40345 [cytoplasm] => diglyceride (1-16:1, 2-16:1) [endoplasmic reticulum membrane] + phosphatidylethanolamine (1-16:0, 2-16:1) [endoplasmic reticulum membrane]. PE (1-16:0, 2-16:1) diacylglycerol (1-16:1, 2-16:1) acyltransferase, ER membrane (reversible) (No1), encoded by LRO1 [YNR008W].
- diglyceride (1-16:1, 2-16:1) [endoplasmic reticulum membrane] + phosphatidylethanolamine (1-16:1, 2-16:1) [endoplasmic reticulum membrane] + 0.0802208 prot_P40345 [cytoplasm] => triglyceride (1-16:1, 2-16:1, 3-16:1) [endoplasmic reticulum membrane] + 1-acylglycerophosphoethanolamine (16:1) [endoplasmic reticulum membrane]. PE (1-16:1, 2-16:1) diacylglycerol (1-16:1, 2-16:1) acyltransferase, ER membrane (No1), encoded by LRO1 [YNR008W].
- triglyceride (1-16:1, 2-16:1, 3-16:1) [endoplasmic reticulum membrane] + 1-acylglycerophosphoethanolamine (16:1) [endoplasmic reticulum membrane] + 0.0802208 prot_P40345 [cytoplasm] => diglyceride (1-16:1, 2-16:1) [endoplasmic reticulum membrane] + phosphatidylethanolamine (1-16:1, 2-16:1) [endoplasmic reticulum membrane]. PE (1-16:1, 2-16:1) diacylglycerol (1-16:1, 2-16:1) acyltransferase, ER membrane (reversible) (No1), encoded by LRO1 [YNR008W].
- diglyceride (1-16:1, 2-16:1) [endoplasmic reticulum membrane] + phosphatidylethanolamine (1-18:0, 2-16:1) [endoplasmic reticulum membrane] + 0.0802208 prot_P40345 [cytoplasm] => triglyceride (1-16:1, 2-16:1, 3-16:1) [endoplasmic reticulum membrane] + 1-acylglycerophosphoethanolamine (18:0) [endoplasmic reticulum membrane]. PE (1-18:0, 2-16:1) diacylglycerol (1-16:1, 2-16:1) acyltransferase, ER membrane (No1), encoded by LRO1 [YNR008W].
- triglyceride (1-16:1, 2-16:1, 3-16:1) [endoplasmic reticulum membrane] + 1-acylglycerophosphoethanolamine (18:0) [endoplasmic reticulum membrane] + 0.0802208 prot_P40345 [cytoplasm] => diglyceride (1-16:1, 2-16:1) [endoplasmic reticulum membrane] + phosphatidylethanolamine (1-18:0, 2-16:1) [endoplasmic reticulum membrane]. PE (1-18:0, 2-16:1) diacylglycerol (1-16:1, 2-16:1) acyltransferase, ER membrane (reversible) (No1), encoded by LRO1 [YNR008W].
- diglyceride (1-16:1, 2-16:1) [endoplasmic reticulum membrane] + phosphatidylethanolamine (1-18:1, 2-16:1) [endoplasmic reticulum membrane] + 0.0802208 prot_P40345 [cytoplasm] => triglyceride (1-16:1, 2-16:1, 3-16:1) [endoplasmic reticulum membrane] + 1-acylglycerophosphoethanolamine (18:1) [endoplasmic reticulum membrane]. PE (1-18:1, 2-16:1) diacylglycerol (1-16:1, 2-16:1) acyltransferase, ER membrane (No1), encoded by LRO1 [YNR008W].
- triglyceride (1-16:1, 2-16:1, 3-16:1) [endoplasmic reticulum membrane] + 1-acylglycerophosphoethanolamine (18:1) [endoplasmic reticulum membrane] + 0.0802208 prot_P40345 [cytoplasm] => diglyceride (1-16:1, 2-16:1) [endoplasmic reticulum membrane] + phosphatidylethanolamine (1-18:1, 2-16:1) [endoplasmic reticulum membrane]. PE (1-18:1, 2-16:1) diacylglycerol (1-16:1, 2-16:1) acyltransferase, ER membrane (reversible) (No1), encoded by LRO1 [YNR008W].
- diglyceride (1-16:1, 2-16:1) [endoplasmic reticulum membrane] + phosphatidylethanolamine (1-16:0, 2-18:1) [endoplasmic reticulum membrane] + 0.0802208 prot_P40345 [cytoplasm] => triglyceride (1-16:1, 2-16:1, 3-18:1) [endoplasmic reticulum membrane] + 1-acylglycerophosphoethanolamine (16:0) [endoplasmic reticulum membrane]. PE (1-16:0, 2-18:1) diacylglycerol (1-16:1, 2-16:1) acyltransferase, ER membrane (No1), encoded by LRO1 [YNR008W].
- triglyceride (1-16:1, 2-16:1, 3-18:1) [endoplasmic reticulum membrane] + 1-acylglycerophosphoethanolamine (16:1) [endoplasmic reticulum membrane] + 0.0802208 prot_P40345 [cytoplasm] => diglyceride (1-16:1, 2-16:1) [endoplasmic reticulum membrane] + phosphatidylethanolamine (1-16:1, 2-18:1) [endoplasmic reticulum membrane]. PE (1-16:1, 2-18:1) diacylglycerol (1-16:1, 2-16:1) acyltransferase, ER membrane (reversible) (No1), encoded by LRO1 [YNR008W].
- diglyceride (1-16:1, 2-16:1) [endoplasmic reticulum membrane] + phosphatidylethanolamine (1-16:1, 2-18:1) [endoplasmic reticulum membrane] + 0.0802208 prot_P40345 [cytoplasm] => triglyceride (1-16:1, 2-16:1, 3-18:1) [endoplasmic reticulum membrane] + 1-acylglycerophosphoethanolamine (16:1) [endoplasmic reticulum membrane]. PE (1-16:1, 2-18:1) diacylglycerol (1-16:1, 2-16:1) acyltransferase, ER membrane (No1), encoded by LRO1 [YNR008W].
- triglyceride (1-16:1, 2-16:1, 3-18:1) [endoplasmic reticulum membrane] + 1-acylglycerophosphoethanolamine (18:0) [endoplasmic reticulum membrane] + 0.0802208 prot_P40345 [cytoplasm] => diglyceride (1-16:1, 2-16:1) [endoplasmic reticulum membrane] + phosphatidylethanolamine (1-18:0, 2-18:1) [endoplasmic reticulum membrane]. PE (1-18:0, 2-18:1) diacylglycerol (1-16:1, 2-16:1) acyltransferase, ER membrane (reversible) (No1), encoded by LRO1 [YNR008W].
- diglyceride (1-16:1, 2-16:1) [endoplasmic reticulum membrane] + phosphatidylethanolamine (1-18:0, 2-18:1) [endoplasmic reticulum membrane] + 0.0802208 prot_P40345 [cytoplasm] => triglyceride (1-16:1, 2-16:1, 3-18:1) [endoplasmic reticulum membrane] + 1-acylglycerophosphoethanolamine (18:0) [endoplasmic reticulum membrane]. PE (1-18:0, 2-18:1) diacylglycerol (1-16:1, 2-16:1) acyltransferase, ER membrane (No1), encoded by LRO1 [YNR008W].
- triglyceride (1-16:1, 2-16:1, 3-18:1) [endoplasmic reticulum membrane] + 1-acylglycerophosphoethanolamine (18:1) [endoplasmic reticulum membrane] + 0.0802208 prot_P40345 [cytoplasm] => diglyceride (1-16:1, 2-16:1) [endoplasmic reticulum membrane] + phosphatidylethanolamine (1-18:1, 2-18:1) [endoplasmic reticulum membrane]. PE (1-18:1, 2-18:1) diacylglycerol (1-16:1, 2-16:1) acyltransferase, ER membrane (reversible) (No1), encoded by LRO1 [YNR008W].
- diglyceride (1-16:1, 2-16:1) [endoplasmic reticulum membrane] + phosphatidylethanolamine (1-18:1, 2-18:1) [endoplasmic reticulum membrane] + 0.0802208 prot_P40345 [cytoplasm] => triglyceride (1-16:1, 2-16:1, 3-18:1) [endoplasmic reticulum membrane] + 1-acylglycerophosphoethanolamine (18:1) [endoplasmic reticulum membrane]. PE (1-18:1, 2-18:1) diacylglycerol (1-16:1, 2-16:1) acyltransferase, ER membrane (No1), encoded by LRO1 [YNR008W].
- triglyceride (1-16:1, 2-16:1, 3-18:1) [endoplasmic reticulum membrane] + 1-acylglycerophosphocholine (16:0) [endoplasmic reticulum membrane] + 0.0802208 prot_P40345 [cytoplasm] => diglyceride (1-16:1, 2-16:1) [endoplasmic reticulum membrane] + phosphatidylcholine (1-16:0, 2-18:1) [endoplasmic reticulum membrane]. PC (1-16:0, 2-18:1) diacylglycerol (1-16:1, 2-16:1) acyltransferase, ER membrane (reversible) (No1), encoded by LRO1 [YNR008W].
- diglyceride (1-16:1, 2-16:1) [endoplasmic reticulum membrane] + phosphatidylcholine (1-16:0, 2-16:1) [endoplasmic reticulum membrane] + 0.0802208 prot_P40345 [cytoplasm] => triglyceride (1-16:1, 2-16:1, 3-16:1) [endoplasmic reticulum membrane] + 1-acylglycerophosphocholine (16:0) [endoplasmic reticulum membrane]. PC (1-16:0, 2-16:1) diacylglycerol (1-16:1, 2-16:1) acyltransferase, ER membrane (No1), encoded by LRO1 [YNR008W].
- triglyceride (1-16:1, 2-16:1, 3-16:1) [endoplasmic reticulum membrane] + 1-acylglycerophosphocholine (16:0) [endoplasmic reticulum membrane] + 0.0802208 prot_P40345 [cytoplasm] => diglyceride (1-16:1, 2-16:1) [endoplasmic reticulum membrane] + phosphatidylcholine (1-16:0, 2-16:1) [endoplasmic reticulum membrane]. PC (1-16:0, 2-16:1) diacylglycerol (1-16:1, 2-16:1) acyltransferase, ER membrane (reversible) (No1), encoded by LRO1 [YNR008W].
- diglyceride (1-16:1, 2-16:1) [endoplasmic reticulum membrane] + phosphatidylcholine (1-16:1, 2-16:1) [endoplasmic reticulum membrane] + 0.0802208 prot_P40345 [cytoplasm] => triglyceride (1-16:1, 2-16:1, 3-16:1) [endoplasmic reticulum membrane] + 1-acylglycerophosphocholine (16:1) [endoplasmic reticulum membrane]. PC (1-16:1, 2-16:1) diacylglycerol (1-16:1, 2-16:1) acyltransferase, ER membrane (No1), encoded by LRO1 [YNR008W].
- triglyceride (1-16:1, 2-16:1, 3-16:1) [endoplasmic reticulum membrane] + 1-acylglycerophosphocholine (16:1) [endoplasmic reticulum membrane] + 0.0802208 prot_P40345 [cytoplasm] => diglyceride (1-16:1, 2-16:1) [endoplasmic reticulum membrane] + phosphatidylcholine (1-16:1, 2-16:1) [endoplasmic reticulum membrane]. PC (1-16:1, 2-16:1) diacylglycerol (1-16:1, 2-16:1) acyltransferase, ER membrane (reversible) (No1), encoded by LRO1 [YNR008W].
- diglyceride (1-16:1, 2-16:1) [endoplasmic reticulum membrane] + phosphatidylcholine (1-18:0, 2-16:1) [endoplasmic reticulum membrane] + 0.0802208 prot_P40345 [cytoplasm] => triglyceride (1-16:1, 2-16:1, 3-16:1) [endoplasmic reticulum membrane] + 1-acylglycerophosphocholine (18:0) [endoplasmic reticulum membrane]. PC (1-18:0, 2-16:1) diacylglycerol (1-16:1, 2-16:1) acyltransferase, ER membrane (No1), encoded by LRO1 [YNR008W].
- triglyceride (1-16:1, 2-16:1, 3-16:1) [endoplasmic reticulum membrane] + 1-acylglycerophosphocholine (18:0) [endoplasmic reticulum membrane] + 0.0802208 prot_P40345 [cytoplasm] => diglyceride (1-16:1, 2-16:1) [endoplasmic reticulum membrane] + phosphatidylcholine (1-18:0, 2-16:1) [endoplasmic reticulum membrane]. PC (1-18:0, 2-16:1) diacylglycerol (1-16:1, 2-16:1) acyltransferase, ER membrane (reversible) (No1), encoded by LRO1 [YNR008W].
- diglyceride (1-16:1, 2-16:1) [endoplasmic reticulum membrane] + phosphatidylcholine (1-18:1, 2-16:1) [endoplasmic reticulum membrane] + 0.0802208 prot_P40345 [cytoplasm] => triglyceride (1-16:1, 2-16:1, 3-16:1) [endoplasmic reticulum membrane] + 1-acylglycerophosphocholine (18:1) [endoplasmic reticulum membrane]. PC (1-18:1, 2-16:1) diacylglycerol (1-16:1, 2-16:1) acyltransferase, ER membrane (No1), encoded by LRO1 [YNR008W].
- triglyceride (1-16:1, 2-16:1, 3-16:1) [endoplasmic reticulum membrane] + 1-acylglycerophosphocholine (18:1) [endoplasmic reticulum membrane] + 0.0802208 prot_P40345 [cytoplasm] => diglyceride (1-16:1, 2-16:1) [endoplasmic reticulum membrane] + phosphatidylcholine (1-18:1, 2-16:1) [endoplasmic reticulum membrane]. PC (1-18:1, 2-16:1) diacylglycerol (1-16:1, 2-16:1) acyltransferase, ER membrane (reversible) (No1), encoded by LRO1 [YNR008W].
- diglyceride (1-16:1, 2-16:1) [endoplasmic reticulum membrane] + phosphatidylcholine (1-16:0, 2-18:1) [endoplasmic reticulum membrane] + 0.0802208 prot_P40345 [cytoplasm] => triglyceride (1-16:1, 2-16:1, 3-18:1) [endoplasmic reticulum membrane] + 1-acylglycerophosphocholine (16:0) [endoplasmic reticulum membrane]. PC (1-16:0, 2-18:1) diacylglycerol (1-16:1, 2-16:1) acyltransferase, ER membrane (No1), encoded by LRO1 [YNR008W].
- triglyceride (1-16:1, 2-16:1, 3-18:1) [endoplasmic reticulum membrane] + 1-acylglycerophosphocholine (16:1) [endoplasmic reticulum membrane] + 0.0802208 prot_P40345 [cytoplasm] => diglyceride (1-16:1, 2-16:1) [endoplasmic reticulum membrane] + phosphatidylcholine (1-16:1, 2-18:1) [endoplasmic reticulum membrane]. PC (1-16:1, 2-18:1) diacylglycerol (1-16:1, 2-16:1) acyltransferase, ER membrane (reversible) (No1), encoded by LRO1 [YNR008W].
- diglyceride (1-16:1, 2-16:1) [endoplasmic reticulum membrane] + phosphatidylcholine (1-16:1, 2-18:1) [endoplasmic reticulum membrane] + 0.0802208 prot_P40345 [cytoplasm] => triglyceride (1-16:1, 2-16:1, 3-18:1) [endoplasmic reticulum membrane] + 1-acylglycerophosphocholine (16:1) [endoplasmic reticulum membrane]. PC (1-16:1, 2-18:1) diacylglycerol (1-16:1, 2-16:1) acyltransferase, ER membrane (No1), encoded by LRO1 [YNR008W].
- triglyceride (1-16:1, 2-16:1, 3-18:1) [endoplasmic reticulum membrane] + 1-acylglycerophosphocholine (18:0) [endoplasmic reticulum membrane] + 0.0802208 prot_P40345 [cytoplasm] => diglyceride (1-16:1, 2-16:1) [endoplasmic reticulum membrane] + phosphatidylcholine (1-18:0, 2-18:1) [endoplasmic reticulum membrane]. PC (1-18:0, 2-18:1) diacylglycerol (1-16:1, 2-16:1) acyltransferase, ER membrane (reversible) (No1), encoded by LRO1 [YNR008W].
- diglyceride (1-16:1, 2-16:1) [endoplasmic reticulum membrane] + phosphatidylcholine (1-18:0, 2-18:1) [endoplasmic reticulum membrane] + 0.0802208 prot_P40345 [cytoplasm] => triglyceride (1-16:1, 2-16:1, 3-18:1) [endoplasmic reticulum membrane] + 1-acylglycerophosphocholine (18:0) [endoplasmic reticulum membrane]. PC (1-18:0, 2-18:1) diacylglycerol (1-16:1, 2-16:1) acyltransferase, ER membrane (No1), encoded by LRO1 [YNR008W].
- triglyceride (1-16:1, 2-16:1, 3-18:1) [endoplasmic reticulum membrane] + 1-acylglycerophosphocholine (18:1) [endoplasmic reticulum membrane] + 0.0802208 prot_P40345 [cytoplasm] => diglyceride (1-16:1, 2-16:1) [endoplasmic reticulum membrane] + phosphatidylcholine (1-18:1, 2-18:1) [endoplasmic reticulum membrane]. PC (1-18:1, 2-18:1) diacylglycerol (1-16:1, 2-16:1) acyltransferase, ER membrane (reversible) (No1), encoded by LRO1 [YNR008W].
- diglyceride (1-18:1, 2-16:1) [endoplasmic reticulum membrane] + phosphatidylcholine (1-18:1, 2-18:1) [endoplasmic reticulum membrane] + 0.0802208 prot_P40345 [cytoplasm] => triglyceride (1-18:1, 2-16:1, 3-18:1) [endoplasmic reticulum membrane] + 1-acylglycerophosphocholine (18:1) [endoplasmic reticulum membrane]. PC (1-18:1, 2-18:1) diacylglycerol (1-18:1, 2-16:1) acyltransferase, ER membrane (No1), encoded by LRO1 [YNR008W].
- triglyceride (1-18:1, 2-16:1, 3-18:1) [endoplasmic reticulum membrane] + 1-acylglycerophosphoethanolamine (16:0) [endoplasmic reticulum membrane] + 0.0802208 prot_P40345 [cytoplasm] => diglyceride (1-18:1, 2-16:1) [endoplasmic reticulum membrane] + phosphatidylethanolamine (1-16:0, 2-18:1) [endoplasmic reticulum membrane]. PE (1-16:0, 2-18:1) diacylglycerol (1-18:1, 2-16:1) acyltransferase, ER membrane (reversible) (No1), encoded by LRO1 [YNR008W].
- palmitoyl-CoA + diglyceride (1-18:1, 2-16:1) => pmet_r_2374 in the endoplasmic reticulum membrane. diacylglycerol acyltransferase (1-18:1, 2-16:1, 3-16:0), ER membrane (arm), encoded by ARE1 [YCR048W] or ARE2 [YNR019W] or DGA1 [YOR245C].
- palmitoleoyl-CoA(4-) + diglyceride (1-18:1, 2-16:1) => pmet_r_2382 in the endoplasmic reticulum membrane. diacylglycerol acyltransferase (1-18:1, 2-16:1, 3-16:1), ER membrane (arm), encoded by ARE1 [YCR048W] or ARE2 [YNR019W] or DGA1 [YOR245C].
- stearoyl-CoA + diglyceride (1-18:1, 2-16:1) => pmet_r_2390 in the endoplasmic reticulum membrane. diacylglycerol acyltransferase (1-18:1, 2-16:1, 3-18:0), ER membrane (arm), encoded by ARE1 [YCR048W] or ARE2 [YNR019W] or DGA1 [YOR245C].
- oleoyl-CoA + diglyceride (1-18:1, 2-16:1) => pmet_r_2398 in the endoplasmic reticulum membrane. diacylglycerol acyltransferase (1-18:1, 2-16:1, 3-18:1), ER membrane (arm), encoded by ARE1 [YCR048W] or ARE2 [YNR019W] or DGA1 [YOR245C].
- diglyceride (1-18:1, 2-16:1) [endoplasmic reticulum membrane] + phosphatidylethanolamine (1-16:0, 2-16:1) [endoplasmic reticulum membrane] + 0.0802208 prot_P40345 [cytoplasm] => triglyceride (1-18:1, 2-16:1, 3-16:1) [endoplasmic reticulum membrane] + 1-acylglycerophosphoethanolamine (16:0) [endoplasmic reticulum membrane]. PE (1-16:0, 2-16:1) diacylglycerol (1-18:1, 2-16:1) acyltransferase, ER membrane (No1), encoded by LRO1 [YNR008W].
- triglyceride (1-18:1, 2-16:1, 3-16:1) [endoplasmic reticulum membrane] + 1-acylglycerophosphoethanolamine (16:0) [endoplasmic reticulum membrane] + 0.0802208 prot_P40345 [cytoplasm] => diglyceride (1-18:1, 2-16:1) [endoplasmic reticulum membrane] + phosphatidylethanolamine (1-16:0, 2-16:1) [endoplasmic reticulum membrane]. PE (1-16:0, 2-16:1) diacylglycerol (1-18:1, 2-16:1) acyltransferase, ER membrane (reversible) (No1), encoded by LRO1 [YNR008W].
- diglyceride (1-18:1, 2-16:1) [endoplasmic reticulum membrane] + phosphatidylethanolamine (1-16:1, 2-16:1) [endoplasmic reticulum membrane] + 0.0802208 prot_P40345 [cytoplasm] => triglyceride (1-18:1, 2-16:1, 3-16:1) [endoplasmic reticulum membrane] + 1-acylglycerophosphoethanolamine (16:1) [endoplasmic reticulum membrane]. PE (1-16:1, 2-16:1) diacylglycerol (1-18:1, 2-16:1) acyltransferase, ER membrane (No1), encoded by LRO1 [YNR008W].
- triglyceride (1-18:1, 2-16:1, 3-16:1) [endoplasmic reticulum membrane] + 1-acylglycerophosphoethanolamine (16:1) [endoplasmic reticulum membrane] + 0.0802208 prot_P40345 [cytoplasm] => diglyceride (1-18:1, 2-16:1) [endoplasmic reticulum membrane] + phosphatidylethanolamine (1-16:1, 2-16:1) [endoplasmic reticulum membrane]. PE (1-16:1, 2-16:1) diacylglycerol (1-18:1, 2-16:1) acyltransferase, ER membrane (reversible) (No1), encoded by LRO1 [YNR008W].
- diglyceride (1-18:1, 2-16:1) [endoplasmic reticulum membrane] + phosphatidylethanolamine (1-18:0, 2-16:1) [endoplasmic reticulum membrane] + 0.0802208 prot_P40345 [cytoplasm] => triglyceride (1-18:1, 2-16:1, 3-16:1) [endoplasmic reticulum membrane] + 1-acylglycerophosphoethanolamine (18:0) [endoplasmic reticulum membrane]. PE (1-18:0, 2-16:1) diacylglycerol (1-18:1, 2-16:1) acyltransferase, ER membrane (No1), encoded by LRO1 [YNR008W].
- triglyceride (1-18:1, 2-16:1, 3-16:1) [endoplasmic reticulum membrane] + 1-acylglycerophosphoethanolamine (18:0) [endoplasmic reticulum membrane] + 0.0802208 prot_P40345 [cytoplasm] => diglyceride (1-18:1, 2-16:1) [endoplasmic reticulum membrane] + phosphatidylethanolamine (1-18:0, 2-16:1) [endoplasmic reticulum membrane]. PE (1-18:0, 2-16:1) diacylglycerol (1-18:1, 2-16:1) acyltransferase, ER membrane (reversible) (No1), encoded by LRO1 [YNR008W].
- diglyceride (1-18:1, 2-16:1) [endoplasmic reticulum membrane] + phosphatidylethanolamine (1-18:1, 2-16:1) [endoplasmic reticulum membrane] + 0.0802208 prot_P40345 [cytoplasm] => triglyceride (1-18:1, 2-16:1, 3-16:1) [endoplasmic reticulum membrane] + 1-acylglycerophosphoethanolamine (18:1) [endoplasmic reticulum membrane]. PE (1-18:1, 2-16:1) diacylglycerol (1-18:1, 2-16:1) acyltransferase, ER membrane (No1), encoded by LRO1 [YNR008W].
- triglyceride (1-18:1, 2-16:1, 3-16:1) [endoplasmic reticulum membrane] + 1-acylglycerophosphoethanolamine (18:1) [endoplasmic reticulum membrane] + 0.0802208 prot_P40345 [cytoplasm] => diglyceride (1-18:1, 2-16:1) [endoplasmic reticulum membrane] + phosphatidylethanolamine (1-18:1, 2-16:1) [endoplasmic reticulum membrane]. PE (1-18:1, 2-16:1) diacylglycerol (1-18:1, 2-16:1) acyltransferase, ER membrane (reversible) (No1), encoded by LRO1 [YNR008W].
- diglyceride (1-18:1, 2-16:1) [endoplasmic reticulum membrane] + phosphatidylethanolamine (1-16:0, 2-18:1) [endoplasmic reticulum membrane] + 0.0802208 prot_P40345 [cytoplasm] => triglyceride (1-18:1, 2-16:1, 3-18:1) [endoplasmic reticulum membrane] + 1-acylglycerophosphoethanolamine (16:0) [endoplasmic reticulum membrane]. PE (1-16:0, 2-18:1) diacylglycerol (1-18:1, 2-16:1) acyltransferase, ER membrane (No1), encoded by LRO1 [YNR008W].
- triglyceride (1-18:1, 2-16:1, 3-18:1) [endoplasmic reticulum membrane] + 1-acylglycerophosphoethanolamine (16:1) [endoplasmic reticulum membrane] + 0.0802208 prot_P40345 [cytoplasm] => diglyceride (1-18:1, 2-16:1) [endoplasmic reticulum membrane] + phosphatidylethanolamine (1-16:1, 2-18:1) [endoplasmic reticulum membrane]. PE (1-16:1, 2-18:1) diacylglycerol (1-18:1, 2-16:1) acyltransferase, ER membrane (reversible) (No1), encoded by LRO1 [YNR008W].
- diglyceride (1-18:1, 2-16:1) [endoplasmic reticulum membrane] + phosphatidylethanolamine (1-16:1, 2-18:1) [endoplasmic reticulum membrane] + 0.0802208 prot_P40345 [cytoplasm] => triglyceride (1-18:1, 2-16:1, 3-18:1) [endoplasmic reticulum membrane] + 1-acylglycerophosphoethanolamine (16:1) [endoplasmic reticulum membrane]. PE (1-16:1, 2-18:1) diacylglycerol (1-18:1, 2-16:1) acyltransferase, ER membrane (No1), encoded by LRO1 [YNR008W].
- triglyceride (1-18:1, 2-16:1, 3-18:1) [endoplasmic reticulum membrane] + 1-acylglycerophosphoethanolamine (18:0) [endoplasmic reticulum membrane] + 0.0802208 prot_P40345 [cytoplasm] => diglyceride (1-18:1, 2-16:1) [endoplasmic reticulum membrane] + phosphatidylethanolamine (1-18:0, 2-18:1) [endoplasmic reticulum membrane]. PE (1-18:0, 2-18:1) diacylglycerol (1-18:1, 2-16:1) acyltransferase, ER membrane (reversible) (No1), encoded by LRO1 [YNR008W].
- diglyceride (1-18:1, 2-16:1) [endoplasmic reticulum membrane] + phosphatidylethanolamine (1-18:0, 2-18:1) [endoplasmic reticulum membrane] + 0.0802208 prot_P40345 [cytoplasm] => triglyceride (1-18:1, 2-16:1, 3-18:1) [endoplasmic reticulum membrane] + 1-acylglycerophosphoethanolamine (18:0) [endoplasmic reticulum membrane]. PE (1-18:0, 2-18:1) diacylglycerol (1-18:1, 2-16:1) acyltransferase, ER membrane (No1), encoded by LRO1 [YNR008W].
- triglyceride (1-18:1, 2-16:1, 3-18:1) [endoplasmic reticulum membrane] + 1-acylglycerophosphoethanolamine (18:1) [endoplasmic reticulum membrane] + 0.0802208 prot_P40345 [cytoplasm] => diglyceride (1-18:1, 2-16:1) [endoplasmic reticulum membrane] + phosphatidylethanolamine (1-18:1, 2-18:1) [endoplasmic reticulum membrane]. PE (1-18:1, 2-18:1) diacylglycerol (1-18:1, 2-16:1) acyltransferase, ER membrane (reversible) (No1), encoded by LRO1 [YNR008W].
- diglyceride (1-18:1, 2-16:1) [endoplasmic reticulum membrane] + phosphatidylethanolamine (1-18:1, 2-18:1) [endoplasmic reticulum membrane] + 0.0802208 prot_P40345 [cytoplasm] => triglyceride (1-18:1, 2-16:1, 3-18:1) [endoplasmic reticulum membrane] + 1-acylglycerophosphoethanolamine (18:1) [endoplasmic reticulum membrane]. PE (1-18:1, 2-18:1) diacylglycerol (1-18:1, 2-16:1) acyltransferase, ER membrane (No1), encoded by LRO1 [YNR008W].
- triglyceride (1-18:1, 2-16:1, 3-18:1) [endoplasmic reticulum membrane] + 1-acylglycerophosphocholine (16:0) [endoplasmic reticulum membrane] + 0.0802208 prot_P40345 [cytoplasm] => diglyceride (1-18:1, 2-16:1) [endoplasmic reticulum membrane] + phosphatidylcholine (1-16:0, 2-18:1) [endoplasmic reticulum membrane]. PC (1-16:0, 2-18:1) diacylglycerol (1-18:1, 2-16:1) acyltransferase, ER membrane (reversible) (No1), encoded by LRO1 [YNR008W].
- diglyceride (1-18:1, 2-16:1) [endoplasmic reticulum membrane] + phosphatidylcholine (1-16:0, 2-16:1) [endoplasmic reticulum membrane] + 0.0802208 prot_P40345 [cytoplasm] => triglyceride (1-18:1, 2-16:1, 3-16:1) [endoplasmic reticulum membrane] + 1-acylglycerophosphocholine (16:0) [endoplasmic reticulum membrane]. PC (1-16:0, 2-16:1) diacylglycerol (1-18:1, 2-16:1) acyltransferase, ER membrane (No1), encoded by LRO1 [YNR008W].
- triglyceride (1-18:1, 2-16:1, 3-16:1) [endoplasmic reticulum membrane] + 1-acylglycerophosphocholine (16:0) [endoplasmic reticulum membrane] + 0.0802208 prot_P40345 [cytoplasm] => diglyceride (1-18:1, 2-16:1) [endoplasmic reticulum membrane] + phosphatidylcholine (1-16:0, 2-16:1) [endoplasmic reticulum membrane]. PC (1-16:0, 2-16:1) diacylglycerol (1-18:1, 2-16:1) acyltransferase, ER membrane (reversible) (No1), encoded by LRO1 [YNR008W].
- diglyceride (1-18:1, 2-16:1) [endoplasmic reticulum membrane] + phosphatidylcholine (1-16:1, 2-16:1) [endoplasmic reticulum membrane] + 0.0802208 prot_P40345 [cytoplasm] => triglyceride (1-18:1, 2-16:1, 3-16:1) [endoplasmic reticulum membrane] + 1-acylglycerophosphocholine (16:1) [endoplasmic reticulum membrane]. PC (1-16:1, 2-16:1) diacylglycerol (1-18:1, 2-16:1) acyltransferase, ER membrane (No1), encoded by LRO1 [YNR008W].
- triglyceride (1-18:1, 2-16:1, 3-16:1) [endoplasmic reticulum membrane] + 1-acylglycerophosphocholine (16:1) [endoplasmic reticulum membrane] + 0.0802208 prot_P40345 [cytoplasm] => diglyceride (1-18:1, 2-16:1) [endoplasmic reticulum membrane] + phosphatidylcholine (1-16:1, 2-16:1) [endoplasmic reticulum membrane]. PC (1-16:1, 2-16:1) diacylglycerol (1-18:1, 2-16:1) acyltransferase, ER membrane (reversible) (No1), encoded by LRO1 [YNR008W].
- diglyceride (1-18:1, 2-16:1) [endoplasmic reticulum membrane] + phosphatidylcholine (1-18:0, 2-16:1) [endoplasmic reticulum membrane] + 0.0802208 prot_P40345 [cytoplasm] => triglyceride (1-18:1, 2-16:1, 3-16:1) [endoplasmic reticulum membrane] + 1-acylglycerophosphocholine (18:0) [endoplasmic reticulum membrane]. PC (1-18:0, 2-16:1) diacylglycerol (1-18:1, 2-16:1) acyltransferase, ER membrane (No1), encoded by LRO1 [YNR008W].
- triglyceride (1-18:1, 2-16:1, 3-16:1) [endoplasmic reticulum membrane] + 1-acylglycerophosphocholine (18:0) [endoplasmic reticulum membrane] + 0.0802208 prot_P40345 [cytoplasm] => diglyceride (1-18:1, 2-16:1) [endoplasmic reticulum membrane] + phosphatidylcholine (1-18:0, 2-16:1) [endoplasmic reticulum membrane]. PC (1-18:0, 2-16:1) diacylglycerol (1-18:1, 2-16:1) acyltransferase, ER membrane (reversible) (No1), encoded by LRO1 [YNR008W].
- diglyceride (1-18:1, 2-16:1) [endoplasmic reticulum membrane] + phosphatidylcholine (1-18:1, 2-16:1) [endoplasmic reticulum membrane] + 0.0802208 prot_P40345 [cytoplasm] => triglyceride (1-18:1, 2-16:1, 3-16:1) [endoplasmic reticulum membrane] + 1-acylglycerophosphocholine (18:1) [endoplasmic reticulum membrane]. PC (1-18:1, 2-16:1) diacylglycerol (1-18:1, 2-16:1) acyltransferase, ER membrane (No1), encoded by LRO1 [YNR008W].
- triglyceride (1-18:1, 2-16:1, 3-16:1) [endoplasmic reticulum membrane] + 1-acylglycerophosphocholine (18:1) [endoplasmic reticulum membrane] + 0.0802208 prot_P40345 [cytoplasm] => diglyceride (1-18:1, 2-16:1) [endoplasmic reticulum membrane] + phosphatidylcholine (1-18:1, 2-16:1) [endoplasmic reticulum membrane]. PC (1-18:1, 2-16:1) diacylglycerol (1-18:1, 2-16:1) acyltransferase, ER membrane (reversible) (No1), encoded by LRO1 [YNR008W].
- diglyceride (1-18:1, 2-16:1) [endoplasmic reticulum membrane] + phosphatidylcholine (1-16:0, 2-18:1) [endoplasmic reticulum membrane] + 0.0802208 prot_P40345 [cytoplasm] => triglyceride (1-18:1, 2-16:1, 3-18:1) [endoplasmic reticulum membrane] + 1-acylglycerophosphocholine (16:0) [endoplasmic reticulum membrane]. PC (1-16:0, 2-18:1) diacylglycerol (1-18:1, 2-16:1) acyltransferase, ER membrane (No1), encoded by LRO1 [YNR008W].
- triglyceride (1-18:1, 2-16:1, 3-18:1) [endoplasmic reticulum membrane] + 1-acylglycerophosphocholine (16:1) [endoplasmic reticulum membrane] + 0.0802208 prot_P40345 [cytoplasm] => diglyceride (1-18:1, 2-16:1) [endoplasmic reticulum membrane] + phosphatidylcholine (1-16:1, 2-18:1) [endoplasmic reticulum membrane]. PC (1-16:1, 2-18:1) diacylglycerol (1-18:1, 2-16:1) acyltransferase, ER membrane (reversible) (No1), encoded by LRO1 [YNR008W].
- diglyceride (1-18:1, 2-16:1) [endoplasmic reticulum membrane] + phosphatidylcholine (1-16:1, 2-18:1) [endoplasmic reticulum membrane] + 0.0802208 prot_P40345 [cytoplasm] => triglyceride (1-18:1, 2-16:1, 3-18:1) [endoplasmic reticulum membrane] + 1-acylglycerophosphocholine (16:1) [endoplasmic reticulum membrane]. PC (1-16:1, 2-18:1) diacylglycerol (1-18:1, 2-16:1) acyltransferase, ER membrane (No1), encoded by LRO1 [YNR008W].
- triglyceride (1-18:1, 2-16:1, 3-18:1) [endoplasmic reticulum membrane] + 1-acylglycerophosphocholine (18:0) [endoplasmic reticulum membrane] + 0.0802208 prot_P40345 [cytoplasm] => diglyceride (1-18:1, 2-16:1) [endoplasmic reticulum membrane] + phosphatidylcholine (1-18:0, 2-18:1) [endoplasmic reticulum membrane]. PC (1-18:0, 2-18:1) diacylglycerol (1-18:1, 2-16:1) acyltransferase, ER membrane (reversible) (No1), encoded by LRO1 [YNR008W].
- diglyceride (1-18:1, 2-16:1) [endoplasmic reticulum membrane] + phosphatidylcholine (1-18:0, 2-18:1) [endoplasmic reticulum membrane] + 0.0802208 prot_P40345 [cytoplasm] => triglyceride (1-18:1, 2-16:1, 3-18:1) [endoplasmic reticulum membrane] + 1-acylglycerophosphocholine (18:0) [endoplasmic reticulum membrane]. PC (1-18:0, 2-18:1) diacylglycerol (1-18:1, 2-16:1) acyltransferase, ER membrane (No1), encoded by LRO1 [YNR008W].
- triglyceride (1-18:1, 2-16:1, 3-18:1) [endoplasmic reticulum membrane] + 1-acylglycerophosphocholine (18:1) [endoplasmic reticulum membrane] + 0.0802208 prot_P40345 [cytoplasm] => diglyceride (1-18:1, 2-16:1) [endoplasmic reticulum membrane] + phosphatidylcholine (1-18:1, 2-18:1) [endoplasmic reticulum membrane]. PC (1-18:1, 2-18:1) diacylglycerol (1-18:1, 2-16:1) acyltransferase, ER membrane (reversible) (No1), encoded by LRO1 [YNR008W].
- diglyceride (1-16:0, 2-18:1) [endoplasmic reticulum membrane] + phosphatidylcholine (1-18:1, 2-18:1) [endoplasmic reticulum membrane] + 0.0802208 prot_P40345 [cytoplasm] => triglyceride (1-16:0, 2-18:1, 3-18:1) [endoplasmic reticulum membrane] + 1-acylglycerophosphocholine (18:1) [endoplasmic reticulum membrane]. PC (1-18:1, 2-18:1) diacylglycerol (1-16:0, 2-18:1) acyltransferase, ER membrane (No1), encoded by LRO1 [YNR008W].
- triglyceride (1-16:0, 2-18:1, 3-18:1) [endoplasmic reticulum membrane] + 1-acylglycerophosphoethanolamine (16:0) [endoplasmic reticulum membrane] + 0.0802208 prot_P40345 [cytoplasm] => diglyceride (1-16:0, 2-18:1) [endoplasmic reticulum membrane] + phosphatidylethanolamine (1-16:0, 2-18:1) [endoplasmic reticulum membrane]. PE (1-16:0, 2-18:1) diacylglycerol (1-16:0, 2-18:1) acyltransferase, ER membrane (reversible) (No1), encoded by LRO1 [YNR008W].
- palmitoyl-CoA + diglyceride (1-16:0, 2-18:1) => pmet_r_2369 in the endoplasmic reticulum membrane. diacylglycerol acyltransferase (1-16:0, 2-18:1, 3-16:0), ER membrane (arm), encoded by ARE1 [YCR048W] or ARE2 [YNR019W] or DGA1 [YOR245C].
- palmitoleoyl-CoA(4-) + diglyceride (1-16:0, 2-18:1) => pmet_r_2377 in the endoplasmic reticulum membrane. diacylglycerol acyltransferase (1-16:0, 2-18:1, 3-16:1), ER membrane (arm), encoded by ARE1 [YCR048W] or ARE2 [YNR019W] or DGA1 [YOR245C].
- stearoyl-CoA + diglyceride (1-16:0, 2-18:1) => pmet_r_2385 in the endoplasmic reticulum membrane. diacylglycerol acyltransferase (1-16:0, 2-18:1, 3-18:0), ER membrane (arm), encoded by ARE1 [YCR048W] or ARE2 [YNR019W] or DGA1 [YOR245C].
- oleoyl-CoA + diglyceride (1-16:0, 2-18:1) => pmet_r_2393 in the endoplasmic reticulum membrane. diacylglycerol acyltransferase (1-16:0, 2-18:1, 3-18:1), ER membrane (arm), encoded by ARE1 [YCR048W] or ARE2 [YNR019W] or DGA1 [YOR245C].
- diglyceride (1-16:0, 2-18:1) [endoplasmic reticulum membrane] + phosphatidylethanolamine (1-16:0, 2-16:1) [endoplasmic reticulum membrane] + 0.0802208 prot_P40345 [cytoplasm] => triglyceride (1-16:0, 2-18:1, 3-16:1) [endoplasmic reticulum membrane] + 1-acylglycerophosphoethanolamine (16:0) [endoplasmic reticulum membrane]. PE (1-16:0, 2-16:1) diacylglycerol (1-16:0, 2-18:1) acyltransferase, ER membrane (No1), encoded by LRO1 [YNR008W].
- triglyceride (1-16:0, 2-18:1, 3-16:1) [endoplasmic reticulum membrane] + 1-acylglycerophosphoethanolamine (16:0) [endoplasmic reticulum membrane] + 0.0802208 prot_P40345 [cytoplasm] => diglyceride (1-16:0, 2-18:1) [endoplasmic reticulum membrane] + phosphatidylethanolamine (1-16:0, 2-16:1) [endoplasmic reticulum membrane]. PE (1-16:0, 2-16:1) diacylglycerol (1-16:0, 2-18:1) acyltransferase, ER membrane (reversible) (No1), encoded by LRO1 [YNR008W].